29385.324 (emmamglass/PATHGENN): Chlorocyclohexane and chlorobenzene degradation
Organism: Staphylococcus saprophyticus
8 reactions and 8 genes.
The model file names no subsystems; reactions are grouped by the subsystem or pathway that their identifiers have in BiGG, VMH, KEGG or MetaCyc, so a group may be only a fragment of its pathway.
Gene identifiers with a prefix, such as dpg:DESPIGER_0862, appear to be sequence matches in KEGG and can belong to other species.

- trans-4-Carboxymethylenebut-2-en-4-olide + H2O ⇌ Maleylacetate + H+ in the cytosol. 4-carboxymethylenebut-2-en-4-olide lactonohydrolase (EC 3.1.1.45), encoded by dpg:DESPIGER_0862 or llu:AKJ09_01258.
- 4-Carboxymethylenebut-2-en-4-olide + H2O ⇌ H+ + Maleylacetate in the cytosol. 4-Carboxymethylenebut-2-en-4-olide lactonohydrolase (EC 3.1.1.45), encoded by dpg:DESPIGER_0862 or llu:AKJ09_01258.
- 2,5-Dichloro-carboxymethylenebut-2-en-4-olide + H2O → 2,5-Dichloro-4-oxohex-2-enedioate + H+ in the cytosol. 4-carboxymethylenebut-2-en-4-olide lactonohydrolase (EC 3.1.1.45), encoded by dpg:DESPIGER_0862 or llu:AKJ09_01258.
- 2,3,5-Trichlorodienelactone + H2O → 2,3,5-Trichloromaleylacetate + H+ in the cytosol. 2,3,5-trichlorodienelactone lactonohydrolase (EC 3.1.1.45), encoded by dpg:DESPIGER_0862 or llu:AKJ09_01258.
- Protoanemonin + H2O ⇌ cis-Acetylacrylate + H+ in the cytosol. Protoanemonin lactonohydrolase (EC 3.1.1.45), encoded by dpg:DESPIGER_0862 or llu:AKJ09_01258.
- 2,6-Dichlorohydroquinone + H2O + O2 ⇌ 2-Chloromaleylacetate + 2 H+ + Cl- in the cytosol. 26DICHDIOX-RXN (EC 1.13.11.-), encoded by sch:Sphch_4024 or pig:EGT29_02090.
- H2O + Chloroacetic acid ⇌ H+ + Cl- + Glycolate in the cytosol. Chloroacetic acid halidohydrolase (EC 3.8.1.2, 3.8.1.3), encoded by jda:BW727_102047 or ssp:SSP0367.
- 4-Chlorocatechol + O2 → 5-Chloro-2-hydroxymuconic semialdehyde + H+ in the cytosol. rxn03706 (EC 1.13.11.2), encoded by ssp:SSP0383 or ssp:SSP1577.

Genes: dpg:DESPIGER_0862, llu:AKJ09_01258, sch:Sphch_4024, pig:EGT29_02090, ssp:SSP0383, ssp:SSP1577, jda:BW727_102047, ssp:SSP0367